Phenylalanine, tyrosine and tryptophan biosynthesis in Homo sapiens
Subsystem of HOP92 (SysBioChalmers/EnzymeConstrained_humanModels), a genome-scale metabolic model of Homo sapiens. It holds 77 reactions and 56 genes.

- O2 + tryptophan → L-formylkynurenine in the cytosol. HMR_4214 (EC 1.13.11.11, 1.13.11.52), encoded by TDO2. PMID 10564724, 446865, 7514170.
- H2O + L-formylkynurenine → formate + H+ + kynurenine in the cytosol. HMR_4216 (EC 3.5.1.49, 3.5.1.9), encoded by AFMID.
- 4-hydroxy-2-quinolinecarboxylic acid + glutamate + H2O ⇌ AKG + kynurenine in the cytosol. HMR_4222 (EC 2.6.1.7), encoded by AADAT or KYAT3 or KYAT1. PMID 10756023.
- 3-hydroxy-L-kynurenine + AKG → 4-(2-amino-3-hydroxyphenyl)-2,4-dioxobutanoate + glutamate in the cytosol. HMR_4244 (EC 2.6.1.7), encoded by AADAT or KYAT3 or KYAT1. PMID 1017797.
- 3-hydroxy-L-kynurenine + AKG ⇌ glutamate + H2O + xanthurenate in the cytosol. HMR_4246 (EC 2.6.1.7), encoded by AADAT or KYAT3 or KYAT1. PMID 10559215, 8908429.
- AKG + phenylalanine ⇌ glutamate + phenylpyruvate in the cytosol. HMR_6725 (EC 2.6.1.1, 2.6.1.5, 2.6.1.57), encoded by GOT1 or GOT2.
- O2 + phenylpyruvate → 2-hydroxyphenylacetate + CO2 in the cytosol. HMR_6726 (EC 1.13.11.27), encoded by HPD.
- AKG + tyrosine → 4-hydroxyphenylpyruvate + glutamate in the cytosol. HMR_6768 (EC 2.6.1.1, 2.6.1.5, 2.6.1.57), encoded by GOT1 or GOT2. PMID 15865, 3207426, 4396841, 7719646, 7999802.
- 4-hydroxyphenylpyruvate + O2 → CO2 + homogentisate in the cytosol. HMR_6772 (EC 1.13.11.27), encoded by HPD. PMID 2014797, 3037254, 4627454.
- homogentisate + O2 → 4-maleylacetoacetate + H+ in the cytosol. HMR_6774 (EC 1.13.11.5), encoded by HGD. PMID 7705358, 9244427.
- 4-maleylacetoacetate → fumarylacetoacetate in the cytosol. HMR_6776 (EC 5.2.1.2), encoded by GSTZ1.
- fumarylacetoacetate + H2O → acetoacetate + fumarate + H+ in the cytosol. HMR_6778 (EC 3.7.1.2), encoded by FAH. PMID 8364576.
- H2O + kynurenine → alanine + anthranilate + H+ in the cytosol. HMR_4224 (EC 3.7.1.3), encoded by KYNU. PMID 12850267, 2243296, 2732805, 377059, 501446, 6027578, 6466295.
- H2O + L-formylkynurenine → alanine + formylanthranilate + H+ in the cytosol. HMR_4218 (EC 3.7.1.3), encoded by KYNU. PMID 11354681, 162555, 17334708, 1772066.
- formylanthranilate + H2O → anthranilate + formate + H+ in the cytosol. HMR_4219 (EC 3.5.1.9), encoded by AFMID. PMID 4140137, 4190298.
- 3-hydroxy-L-kynurenine + H2O → 3-hydroxyanthranilate + alanine in the cytosol. HMR_4225 (EC 3.7.1.3), encoded by KYNU.
- glutaryl-CoA + H+ + ubiquinone → CO2 + crotonyl-CoA + ubiquinol in the mitochondria. HMR_4242 (EC 1.3.8.6), encoded by GCDH. PMID 3081514.
- FAD + glutaryl-CoA + H+ → CO2 + crotonyl-CoA + FADH2 in the mitochondria. HMR_4243 (EC 1.3.8.6), encoded by GCDH.
- H2O + O2 + tryptamine → H+ + H2O2 + indole-3-acetaldehyde + NH3 in the cytosol. HMR_6713 (EC 1.4.3.4, 1.4.3.22), encoded by MAOB or MAOA.
- H2O + indole-3-acetaldehyde + NAD+ → 2 H+ + indoleacetate + NADH in the cytosol. HMR_6714 (EC 1.2.1.3), encoded by ALDH3A2 or ALDH2 or ALDH1B1 or ALDH9A1 or ALDH7A1.
- indoleacetate + SAM → methyl-indole-3-acetate + SAH in the cytosol. HMR_6715 (EC 2.1.1.6), encoded by COMT or LRRC51 or TOMT. PMID 8527006.
- 5-hydroxy-L-tryptophan + O2 → 5-hydroxy-N-formylkynurenine in the cytosol. HMR_6716 (EC 1.13.11.52), encoded by IDO1.
- 5-hydroxy-N-formylkynurenine + H2O → 5-hydroxykynurenine + formate + H+ in the cytosol. HMR_6717 (EC 3.5.1.9), encoded by AFMID.
- 5-hydroxykynurenine + H+ → 5-hydroxykynurenamine + CO2 in the cytosol. HMR_6718 (EC 4.1.1.28), encoded by DDC.
- 5-hydroxykynurenamine + O2 → 4,6-dihydroxyquinoline + H+ + H2O2 + NH3 in the cytosol. HMR_6719 (EC 1.4.3.4), encoded by MAOB or MAOA.
- H2O + salsolinol ⇌ acetaldehyde + dopamine in the cytosol. HMR_6734, no gene assigned. PMID 8891913, 10556560.
- dopamine + H2O + O2 → 3,4-dihydroxyphenylacetaldehyde + H+ + H2O2 + NH3 in the cytosol. HMR_6758 (EC 1.4.3.4, 1.4.3.6, 1.4.3.21, 1.4.3.22), encoded by MAOB or MAOA.
- 3,4-dihydroxyphenylacetaldehyde + H2O + NAD+ → 3,4-dihydroxyphenylacetate + 2 H+ + NADH in the cytosol. HMR_6760 (EC 1.2.1.5), encoded by ALDH3B1 or ALDH1A3.
- 3,4-dihydroxyphenylacetate + SAM → H+ + homovanillate + SAH in the cytosol. HMR_6762 (EC 2.1.1.6), encoded by COMT or LRRC51 or TOMT.
- 3,4-dihydroxyphenylacetaldehyde + H2O + NADP+ → 3,4-dihydroxyphenylacetate + 2 H+ + NADPH in the cytosol. HMR_6761 (EC 1.2.1.5), encoded by ALDH3B1 or ALDH1A3.
- dopamine + SAM → 3-methoxytyramine + H+ + SAH in the cytosol. HMR_6763 (EC 2.1.1.6), encoded by COMT or LRRC51 or TOMT.
- 3-methoxytyramine + H2O + O2 → 3-methoxy-4-hydroxyphenylacetaldehyde + H+ + H2O2 + NH3 in the cytosol. HMR_6764 (EC 1.4.3.4), encoded by MAOB or MAOA.
- 3-methoxy-4-hydroxyphenylacetaldehyde + H2O + NAD+ → 2 H+ + homovanillate + NADH in the cytosol. HMR_6766 (EC 1.2.1.5), encoded by ALDH3B1 or ALDH1A3. PMID 17379813, 18621017.
- 3-methoxy-4-hydroxyphenylacetaldehyde + H2O + NADP+ → 2 H+ + homovanillate + NADPH in the cytosol. HMR_6767 (EC 1.2.1.5), encoded by ALDH3B1 or ALDH1A3. PMID 1898068.
- dopamine + H2O2 ⇌ dopamine-O-quinone + 2 H2O in the cytosol. HMR_6808 (EC 1.11.1.7), encoded by PRDX6. PMID 9164836.
- 5-S-glutathionyl-dopamine ⇌ dopamine-O-quinone + GSH in the cytosol. HMR_6811 (EC 2.5.1.18), encoded by MGST1 or GSTO2 or GSTP1 or MGST2 or GSTT2 or GSTZ1 or GSTT2B or MGST3 or GSTO1 or GSTM4 or GSTA4 or GSTK1 or GSTM2. PMID 9164836, 10903891.
- dopaminochrome + 2 H+ + H2O ⇌ dopamine-O-quinone + H2O2 in the cytosol. HMR_6813 (EC 1.11.1.7, 1.11.1.8, 1.11.2.2), encoded by PRDX6.
- 5-S-glutathionyl-aminochrome reduced ⇌ dopaminochrome + GSH in the cytosol. HMR_6815 (EC 2.5.1.18), encoded by MGST1 or GSTO2 or GSTP1 or MGST2 or GSTT2 or GSTZ1 or GSTT2B or MGST3 or GSTO1 or GSTM4 or GSTA4 or GSTK1 or GSTM2. PMID 9503014, 8307579, 9480897, 2034681, 2345169, 8276420, 8473333, 1885604, 7587384, 8617495, 7789971, 9396740, 9417084, 8703034, 9278457, 10783391, 12618591, 12042665, 12720545, 14742434.
- dopaminochrome + H+ + NADPH ⇌ leukoaminochrome + NADP+ in the cytosol. HMR_6817 (EC 1.6.5.5), encoded by CRYZ. PMID 9164836.
- 5-S-glutathionyl-L-dopa ⇌ GSH + L-dopaquinone in the cytosol. HMR_6883 (EC 2.5.1.18), encoded by MGST1 or GSTO2 or GSTP1 or MGST2 or GSTT2 or GSTZ1 or GSTT2B or MGST3 or GSTO1 or GSTM4 or GSTA4 or GSTK1 or GSTM2. PMID 10903891.
- 2-carboxy-2,3-dihydro-5,6-dihydroxyindole + L-dopaquinone ⇌ L-dopa + L-dopachrome in the cytosol. HMR 6876, no gene assigned. PMID 11744399.
- L-dopa + SAM → 3-O-methyldopa + H+ + SAH in the cytosol. HMR_6730 (EC 2.1.1.6), encoded by COMT or LRRC51 or TOMT. PMID 12075857.
- salsolinol + SAM → H+ + N-methylsalsolinol + SAH in the cytosol. HMR_6736 (EC 2.1.1.6), encoded by COMT or LRRC51 or TOMT. PMID 10556560, 8891913.
- adrenaline + H2O + O2 → 3,4-dihydroxymandelaldehyde + H2O2 + methylamine in the cytosol. HMR_6745 (EC 1.4.3.4), encoded by MAOB or MAOA.
- 3,4-dihydroxymandelaldehyde + H2O + NAD+ → 3,4-dihydroxymandelate + 2 H+ + NADH in the cytosol. HMR_6753 (EC 1.2.1.5), encoded by ALDH3B1 or ALDH1A3. PMID 10424772, 11958479, 3466164.
- 3,4-dihydroxymandelate + SAM ⇌ H+ + SAH + vanillylmandelate in the cytosol. Catechol O-Methyltransferase (EC 2.1.1.6), encoded by COMT or LRRC51 or TOMT.
- 3,4-dihydroxymandelaldehyde + H2O + NADP+ → 3,4-dihydroxymandelate + 2 H+ + NADPH in the cytosol. HMR_6754 (EC 1.2.1.5), encoded by ALDH3B1 or ALDH1A3. PMID 11790142, 12604221.
- 3,4-dihydroxymandelaldehyde + H+ + NADH ⇌ 3,4-dihydroxyphenylethyleneglycol + NAD+ in the cytosol. HMR_6756 (EC 1.1.1.1), encoded by ADHFE1 or ADH5.
- adrenaline + SAM → H+ + L-metanephrine + SAH in the cytosol. HMR_6746 (EC 2.1.1.6), encoded by COMT or LRRC51 or TOMT.
- H2O + L-metanephrine + O2 → 3-methoxy-4-hydroxyphenylglycolaldehyde + H2O2 + methylamine in the cytosol. L-Metanephrine:Oxygen Oxidoreductase (Deaminating) (Flavin-Containing) (EC 1.4.3.4), encoded by MAOB or MAOA.
- 3-methoxy-4-hydroxyphenylglycolaldehyde + H2O + NAD+ → 2 H+ + NADH + vanillylmandelate in the cytosol. HMR_6748 (EC 1.2.1.5), encoded by ALDH3B1 or ALDH1A3. PMID 17379813, 18621017.
- 3-methoxy-4-hydroxyphenylglycolaldehyde + H2O + NADP+ → 2 H+ + NADPH + vanillylmandelate in the cytosol. HMR_6749 (EC 1.2.1.5), encoded by ALDH3B1 or ALDH1A3. PMID 17379813, 18621017.
- noradrenaline + SAM → H+ + normetanephrine + SAH in the cytosol. HMR_6750 (EC 2.1.1.6), encoded by COMT or LRRC51 or TOMT.
- H2O + normetanephrine + O2 → 3-methoxy-4-hydroxyphenylglycolaldehyde + H+ + H2O2 + NH3 in the cytosol. HMR_6751 (EC 1.4.3.4), encoded by MAOB or MAOA.
- H2O + noradrenaline + O2 → 3,4-dihydroxymandelaldehyde + H+ + H2O2 + NH3 in the cytosol. HMR_6752 (EC 1.4.3.4), encoded by MAOB or MAOA.
- H2O + O2 + tyrosine → 4-hydroxyphenylpyruvate + H+ + H2O2 + NH3 in the cytosol. HMR_6770 (EC 1.4.3.2), encoded by IL4I1. PMID 15865, 3207426, 4396841, 7719646, 7999802.
- SAM + tyramine → H+ + N-methyltyramine + SAH in the cytosol. HMR_6788 (EC 2.1.1.49, 2.1.1.6), encoded by COMT or LRRC51 or TOMT. PMID 9813302, 10552930.
- H2O + O2 + tyramine → 4-hydroxyphenylacetaldehyde + H+ + H2O2 + NH3 in the cytosol. HMR_6789 (EC 1.4.3.4, 1.4.3.21), encoded by MAOB or MAOA.
- 4-hydroxyphenylacetaldehyde + H2O + NAD+ → 4-hydroxyphenylacetate + 2 H+ + NADH in the cytosol. HMR_6790 (EC 1.2.1.5), encoded by ALDH3B1 or ALDH1A3.
- 4-hydroxyphenylacetaldehyde + H2O + NADP+ → 4-hydroxyphenylacetate + 2 H+ + NADPH in the cytosol. HMR_6791 (EC 1.2.1.5), encoded by ALDH3B1 or ALDH1A3.
- 3,5-diiodo-L-thyronine + NADPH ⇌ 3-monoiodo-L-thyronine + iodide + NADP+ in the endoplasmic reticulum. HMR_6849 (EC 1.97.1.10), encoded by DIO2.
- 3,3-diiodo-L-thyronine + iodide + NADP+ ⇌ NADPH + triiodothyronine in the endoplasmic reticulum. HMR_6827 (EC 1.97.1.10, 1.97.1.11), encoded by DIO2.
- 3,5-diiodo-L-thyronine + iodide + NADP+ ⇌ NADPH + triiodothyronine in the endoplasmic reticulum. HMR_6841 (EC 1.97.1.10), encoded by DIO2.
- iodide + NADP+ + triiodothyronine ⇌ NADPH + thyroxine in the endoplasmic reticulum. HMR_6855 (EC 1.97.1.10), encoded by DIO2.
- 3,3-diiodo-L-thyronine + iodide + NADP+ ⇌ NADPH + reverse triiodthyronine in the endoplasmic reticulum. HMR_6835 (EC 1.97.1.10), encoded by DIO2.
- O2 + phenylalanine → 2-phenylacetamide + CO2 + H2O in the cytosol. L-Phenylalanine:Oxygen Oxidoreductase (Decarboxylating) (EC 1.11.1.7), encoded by PRDX6.
- 3,3-diiodo-L-thyronine + iodide + NADP+ ⇌ NADPH + triiodothyronine in the cytosol. Thyroxine 5'-Deiodinase (EC 1.97.1.10, 1.97.1.11), encoded by DIO2.
- iodide + NADP+ + triiodothyronine ⇌ NADPH + thyroxine in the cytosol. L-Thyroxine Iodohydrolase (Reducing) (EC 1.97.1.10), encoded by DIO2.
- 3,3-diiodo-L-thyronine + PAPS → 3,3-diiodo-L-thyronine-4-O-sulfate + H+ + PAP in the cytosol. HMR_6829 (EC 2.8.2.-), encoded by NDST1 or UST or CHST10 or HS6ST1 or CHST4 or CHST7 or HS2ST1 or NDST2 or GAL3ST4 or SULT1C2. PMID 10199779, 9463486, 8767510, 11397879, 12039030.
- 3,3-diiodo-L-thyronine-4-O-sulfate + H2O → 3,3-diiodo-L-thyronine + H+ + sulfate in the cytosol. HMR_6831 (EC 3.1.6.2), encoded by STS. PMID 8767510, 2765556, 7263841, 11861502, 3988241.
- 3,3-diiodo-L-thyronine + iodide + NADP+ ⇌ NADPH + reverse triiodthyronine in the cytosol. Thyroxine 5'-Deiodinase (EC 1.97.1.10), encoded by DIO2.
- PAPS + reverse triiodthyronine → 3,5,3-triiodothyronine-4-sulfate + H+ + PAP in the cytosol. HMR 6838 (EC 2.8.2.-), encoded by SULT1C2. PMID 10199779, 9463486, 8767510, 11397879, 12039030.
- 3,5,3-triiodothyronine-4-sulfate + H2O → H+ + reverse triiodthyronine + sulfate in the cytosol. Steryl-Sulfatase (EC 3.1.6.2), encoded by STS. PMID 3988241, 8767510, 2765556, 7263841, 11861502.
- 3,5-diiodo-L-thyronine + PAPS → 3,5-diiodo-L-thyronine-4-O-sulfate + H+ + PAP in the cytosol. HMR 6844 (EC 2.8.2.-), encoded by SULT1C2. PMID 10199779, 9463486, 8767510, 11397879, 12039030.
- 3,5-diiodo-L-thyronine-4-O-sulfate + H2O → 3,5-diiodo-L-thyronine + H+ + sulfate in the cytosol. HMR_6845 (EC 3.1.6.2), encoded by STS. PMID 3988241, 8767510, 2765556, 7263841, 11861502.
- 3-monoiodo-L-thyronine + PAPS → 3-monoiodo-L-thyronine-4-O-sulfate + H+ + PAP in the cytosol. HMR 6850 (EC 2.8.2.-), encoded by SULT1C2. PMID 10199779, 9463486, 8767510, 11397879, 12039030.
- 3-monoiodo-L-thyronine-4-O-sulfate + H2O → 3-monoiodo-L-thyronine + H+ + sulfate in the cytosol. HMR_6851 (EC 3.1.6.2), encoded by STS. PMID 3988241, 8767510, 2765556, 7263841, 11861502.